SRR9205656.asm1 (Gibbons-Lab/2021_microbiome_course_data): Glycine, serine and threonine metabolism
Organism: an organism or community that the file does not name
6 reactions and 9 genes.
The model file names no subsystems; reactions are grouped by the subsystem or pathway that their identifiers have in BiGG, VMH, KEGG or MetaCyc, so a group may be only a fragment of its pathway.

reaction | equation | compartment | EC | gene rule | PMID
CHOLD3 | Choline + NADP+ → Betaine aldehyde + H+ + NADPH | cytosol | - | k141_5_272 | -
Glycine-cleavage complex | Glycine + H+ + Lipoylprotein S2X → S Aminomethyldihydrolipoylprotein CH6NS2X + CO2 | cytosol | 1.4.4.2 | k141_37_129 or (k141_111_6 and k141_37_129) or (k141_20_4 and k141_37_129 and k141_76_72) | -
2-Oxobutanoate dehydrogenase, cytosolic | 2-Oxobutanoate + CoA + NAD+ → CO2 + NADH + Propanoyl-CoA | cytosol | - | (k141_122_31 and k141_28_29) or (k141_28_29 and k141_76_72) | -
SERDA | L-Serine → 2-aminoprop-2-enoate + H2O + H+ | cytosol | - | k141_27_20 | -
APDH | 2-aminoprop-2-enoate + H2O + H+ → Ammonium + Pyruvate | cytosol | - | - | -
Serine racemase | L-Serine ⇌ D-Serine | cytosol | 5.1.1.10, 5.1.1.18 | k141_74_40 | -